A KEGG organism pathway
Organism: Arthrobacter koreensis (Prokaryotes > Bacteria > Actinomycetota > Arthrobacter)
Genes are placed on KEGG's reference pathway by orthology. The organism may not use every step.
Only part of this genome's gene assignments is listed here.

## Reaction sequence 1 (genes listed for only part of it)
(1) D-Fructose 6-phosphate => D-Glucosamine 6-phosphate. L-Glutamine + D-Fructose 6-phosphate <=> L-Glutamate + D-Glucosamine 6-phosphate (R00768, EC 2.6.1.16). Catalysed by glutamine---fructose-6-phosphate transaminase (isomerizing): glmS (N9A08_12115).
(2) D-Glucosamine 6-phosphate => alpha-D-Glucosamine 1-phosphate. alpha-D-Glucosamine 1-phosphate <=> D-Glucosamine 6-phosphate (R02060, EC 5.4.2.10). Catalysed by phosphoglucosamine mutase: glmM (N9A08_12130).
(3) alpha-D-Glucosamine 1-phosphate => N-Acetyl-alpha-D-glucosamine 1-phosphate. Acetyl-CoA + alpha-D-Glucosamine 1-phosphate <=> CoA + N-Acetyl-alpha-D-glucosamine 1-phosphate (R05332, EC 2.3.1.157). Catalysed by bifunctional UDP-N-acetylglucosamine pyrophosphorylase / glucosamine-1-phosphate N-acetyltransferase: glmU (N9A08_05005).
(4) N-Acetyl-alpha-D-glucosamine 1-phosphate => UDP-N-acetyl-alpha-D-glucosamine. UTP + N-Acetyl-alpha-D-glucosamine 1-phosphate <=> Diphosphate + UDP-N-acetyl-alpha-D-glucosamine (R00416, EC 2.7.7.23). Catalysed by bifunctional UDP-N-acetylglucosamine pyrophosphorylase / glucosamine-1-phosphate N-acetyltransferase: glmU.
(5) UDP-N-acetyl-alpha-D-glucosamine => UDP-N-acetyl-3-(1-carboxyvinyl)-D-glucosamine. Phosphoenolpyruvate + UDP-N-acetyl-alpha-D-glucosamine <=> UDP-N-acetyl-3-(1-carboxyvinyl)-D-glucosamine + Orthophosphate (R00660, EC 2.5.1.7). Catalysed by UDP-N-acetylglucosamine 1-carboxyvinyltransferase: murA (N9A08_10165), murA (N9A08_10645).
(6) UDP-N-acetyl-3-(1-carboxyvinyl)-D-glucosamine => UDP-N-acetylmuramate. Reaction R03191 or R03192.

## Reaction sequence 2
(1) alpha-D-Glucose => alpha-D-Glucose 6-phosphate. ATP + alpha-D-Glucose <=> ADP + alpha-D-Glucose 6-phosphate (R01786, EC 2.7.1.2). Catalysed by glucokinase: N9A08_01670, N9A08_06555. Alternatively: Polyphosphate + alpha-D-Glucose <=> Polyphosphate + alpha-D-Glucose 6-phosphate (R02189, EC 2.7.1.63). Catalysed by polyphosphate glucokinase: N9A08_06730.
(2) alpha-D-Glucose 6-phosphate => D-Glucose 1-phosphate. D-Glucose 1-phosphate <=> alpha-D-Glucose 6-phosphate (R00959, EC 5.4.2.2). Catalysed by phosphoglucomutase: pgm (N9A08_00370).
(3) D-Glucose 1-phosphate => UDP-glucose. UTP + D-Glucose 1-phosphate <=> Diphosphate + UDP-glucose (R00289, EC 2.7.7.9). Catalysed by UTP--glucose-1-phosphate uridylyltransferase: galU (N9A08_11885).

## Reaction sequence 3
(1) D-Fructose 6-phosphate <=> D-Mannose 6-phosphate. D-Mannose 6-phosphate <=> D-Fructose 6-phosphate (R00772, EC 5.3.1.8). Catalysed by mannose-6-phosphate isomerase: manA (N9A08_04840).
(2) D-Mannose 6-phosphate <=> D-Mannose 1-phosphate (R01818, EC 5.4.2.8). Catalysed by phosphomannomutase: N9A08_02095, N9A08_05320.
(3) D-Mannose 1-phosphate => GDP-mannose. GTP + D-Mannose 1-phosphate <=> Diphosphate + GDP-mannose (R00885, EC 2.7.7.13). Catalysed by mannose-1-phosphate guanylyltransferase: N9A08_04595.

## Reaction sequence 4
(1) alpha-D-Galactose => alpha-D-Galactose 1-phosphate. ATP + alpha-D-Galactose <=> ADP + alpha-D-Galactose 1-phosphate (R01092, EC 2.7.1.6). Catalysed by galactokinase: galK (N9A08_07735).
(2) alpha-D-Galactose 1-phosphate => UDP-alpha-D-galactose. UDP-glucose + alpha-D-Galactose 1-phosphate <=> D-Glucose 1-phosphate + UDP-alpha-D-galactose (R00955, EC 2.7.7.12). Catalysed by UDPglucose--hexose-1-phosphate uridylyltransferase: galT (N9A08_07730).

## Reaction sequence 5 (genes listed for only part of it)
(1) D-Glucose 1-phosphate => dTDP-glucose. dTTP + D-Glucose 1-phosphate <=> Diphosphate + dTDP-glucose (R02328, EC 2.7.7.24). Catalysed by glucose-1-phosphate thymidylyltransferase: rfbA (N9A08_11140).
(2) dTDP-glucose => dTDP-4-oxo-6-deoxy-D-glucose. dTDP-glucose <=> dTDP-4-oxo-6-deoxy-D-glucose + H2O (R06513, EC 4.2.1.46). Catalysed by dTDP-glucose 4,6-dehydratase: rfbB (N9A08_11130).
(3) dTDP-4-oxo-6-deoxy-D-glucose => dTDP-4-dehydro-beta-L-rhamnose. Reaction R06514.
(4) dTDP-4-dehydro-beta-L-rhamnose => dTDP-L-rhamnose. Reaction R02777.

## Reaction sequence 6
(1) UDP-N-acetyl-alpha-D-glucosamine <=> UDP-N-acetyl-D-mannosamine (R00420, EC 5.1.3.14). Catalysed by UDP-N-acetylglucosamine 2-epimerase (non-hydrolysing): wecB (N9A08_10095).
(2) UDP-N-acetyl-D-mannosamine => UDP-N-acetyl-D-mannosaminouronate. UDP-N-acetyl-D-mannosamine + 2 NAD+ + H2O <=> UDP-N-acetyl-D-mannosaminouronate + 2 NADH + 2 H+ (R03317, EC 1.1.1.336). Catalysed by UDP-N-acetyl-D-mannosaminuronic acid dehydrogenase: wecC (N9A08_10110).

## Further reactions
* UDP-alpha-D-galactose <=> UDP-alpha-D-galactofuranose (R00505, EC 5.4.99.9). Catalysed by UDP-galactopyranose mutase: glf (N9A08_11160).
* D-Glucose 1-phosphate => ADP-glucose. ATP + D-Glucose 1-phosphate <=> Diphosphate + ADP-glucose (R00948, EC 2.7.7.27). Catalysed by glucose-1-phosphate adenylyltransferase: N9A08_14175.
* UDP-L-arabinose <=> UDP-L-arabinofuranose (R09009, EC 5.4.99.9). Catalysed by UDP-galactopyranose mutase: glf.
* D-Fructose => D-Fructose 6-phosphate. ATP + D-Fructose <=> ADP + D-Fructose 6-phosphate (R00760, EC 2.7.1.4). Catalysed by fructokinase: N9A08_00315.

The pathway described above: Biosynthesis of nucleotide sugars - Arthrobacter koreensis
KEGG pathway ako01250
Class: Pathway map

## Modules complete in this genome
* UDP-Glc biosynthesis, Glc => UDP-Glc (M00549)
* UDP-Gal biosynthesis, Gal => UDP-Gal (M00554)
* dTDP-L-Rha biosynthesis, Glc-1P => dTDP-L-Rha (M00793)
* UDP-GlcNAc biosynthesis, prokaryotes, Fru-6P => UDP-GlcNAc (M00909)
* UDP-MurNAc biosynthesis, Fru-6P => UDP-MurNAc (M00995)
* UDP-ManNAcA biosynthesis, UDP-GlcNAc => UDP-ManNAcA (M01014)
* UDP-Galf biosynthesis, UDP-Glc => UDP-Galf (M01004)
* GDP-Man biosynthesis, Fru-6P => GDP-Man (M01000)
